Shewanella_frigidimarina_NCIMB_400_SEED_model (yw595/SEED): Coenzyme B12 biosynthesis
Organism: Shewanella frigidimarina NCIMB 400
7 reactions and 6 genes.

- ATP + 1-Aminopropan-2-ol + Adenosylcobyric acid <-> ADP + Phosphate + H+ + Adenosyl cobinamide in the cytosol. adenosylcobyric acid:(R)-1-aminopropan-2-ol ligase (ADP-forming) (EC 6.3.1.10), encoded by peg.2848.
- ATP + Adenosyl cobinamide <-> ADP + H+ + Adenosyl cobinamide phosphate in the cytosol. Adenosyl cobinamide kinase (EC 2.7.1.156), encoded by peg.836.
- ATP + (R)-1-Aminopropan-2-yl phosphate + Adenosylcobyric acid <-> ADP + Phosphate + 2 H+ + Adenosyl cobinamide phosphate in the cytosol. adenosylcobyric acid:(R)-1-aminopropan-2-yl phosphate ligase (EC 6.3.1.10), encoded by peg.2848.
- GTP + Adenosyl cobinamide <-> GDP + H+ + Adenosyl cobinamide phosphate in the cytosol. rxn04413 (EC 2.7.1.156), encoded by peg.836.
- ATP + Cobinamide <-> Triphosphate + Adenosyl cobinamide in the cytosol. ATP:cobinamide Cobeta-adenosyltransferase (EC 2.5.1.17), encoded by peg.838.
- ATP + Cbl <-> Calomide + Triphosphate in the cytosol. cob(I)alamin adenosyltransferase (EC 2.5.1.17), encoded by peg.838.
- NAD + Precorrin 2 <-> NADH + H+ + Sirohydrochlorin in the cytosol. S-Adenosyl-L-methionine:uroporphyrin-III C-methyltransferase (EC 1.3.1.76), encoded by (peg.1458) or (peg.2585) or (peg.3061).

Genes: peg.836, peg.2848, peg.838, peg.1458, peg.2585, peg.3061